# Cardiolipin Biosynthesis CL(16:1(9Z)/16:0/20:4(5Z,8Z,11Z,14Z)/18:0) (SMP0209656)

Organism: Homo sapiens
Category: Metabolic

## Summary
Cardiolipin (CL) is an important component of the inner mitochondrial membrane where it constitutes about 20% of the total lipid composition. It is essential for the optimal function of numerous enzymes that are involved in mitochondrial energy metabolism (Wikipedia). Cardiolipin biosynthesis occurs mainly in the mitochondria, but there also exists an alternative synthesis route for CDP-diacylglycerol that takes place in the endoplasmic reticulum. This second route may supplement this pathway. All membrane-localized enzymes are coloured dark green in the image. First, dihydroxyacetone phosphate (or glycerone phosphate) from glycolysis is used by the cytosolic enzyme glycerol-3-phosphate dehydrogenase [NAD(+)] to synthesize sn-glycerol 3-phosphate. Second, the mitochondrial outer membrane enzyme glycerol-3-phosphate acyltransferase esterifies an acyl-group to the sn-1 position of sn-glycerol 3-phosphate to form 1-acyl-sn-glycerol 3-phosphate (lysophosphatidic acid or LPA). Third, the enzyme 1-acyl-sn-glycerol-3-phosphate acyltransferase converts LPA into phosphatidic acid (PA or 1,2-diacyl-sn-glycerol 3-phosphate) by esterifying an acyl-group to the sn-2 position of the glycerol backbone. PA is then transferred to the inner mitochondrial membrane to continue cardiolipin synthesis. Fourth, magnesium-dependent phosphatidate cytidylyltransferase catalyzes the conversion of PA into CDP-diacylglycerol. Fifth, CDP-diacylglycerol--glycerol-3-phosphate 3-phosphatidyltransferase synthesizes phosphatidylglycerophosphate (PGP). Sixth, phosphatidylglycerophosphatase and protein-tyrosine phosphatase dephosphorylates PGP to form phosphatidylglycerol (PG). Last, cardiolipin synthase catalyzes the synthesis of cardiolipin by transferring a phosphatidyl group from a second CDP-diacylglycerol to PG. It requires a divalent metal cation cofactor.

## Reactions among these elements
1. Cytidine triphosphate + PA(16:1(9Z)/16:0) => Pyrophosphate + CDP-DG(16:1(9Z)/16:0); catalysed by Phosphatidate cytidylyltransferase 2 (CDS2)
2. Dihydroxyacetone phosphate + NADH => Glycerol 3-phosphate + NAD; catalysed by Glycerol-3-phosphate dehydrogenase [NAD(+)], cytoplasmic (GPD1)
3. CDP-DG(16:1(9Z)/16:0) + Glycerol 3-phosphate => PGP(16:1(9Z)/16:0) + Cytidine monophosphate; catalysed by CDP-diacylglycerol--glycerol-3-phosphate 3-phosphatidyltransferase, mitochondrial (PGS1)

## Proteins
Glycerol-3-phosphate dehydrogenase [NAD(+)], cytoplasmic (GPD1, P21695); 1-Acyl-sn-glycerol-3-phosphate acyltransferase epsilon (AGPAT5, Q9NUQ2); Phosphatidate cytidylyltransferase 2 (CDS2, O95674); CDP-diacylglycerol--glycerol-3-phosphate 3-phosphatidyltransferase, mitochondrial (PGS1, Q32NB8); Phosphatidylglycerophosphatase and protein-tyrosine phosphatase 1 (PTPMT1, Q8WUK0); Cardiolipin synthase (CRLS1, Q9UJA2); Glycerol-3-phosphate acyltransferase

## Genes in the diagram
GPAM

## Metabolites
CDP-DG(16:1(9Z)/16:0); CDP-DG(20:4(5Z,8Z,11Z,14Z)/18:0); Coenzyme A; Cytidine monophosphate; Cytidine triphosphate; Dihydroxyacetone phosphate; Glycerol 3-phosphate; Hydrogen Ion; LysoPA(16:1(9Z)/0:0); NAD; NADH; PA(16:1(9Z)/16:0); PG(16:0/16:0); PGP(16:1(9Z)/16:0); Phosphate; Pyrophosphate; Water

## References
PMID 16678169, PMID 21173190, PMID 22409430, PMID 16460752, PMID 24549054, PMID 7772607, PMID 14702039, PMID 17974005